Reactions with no subsystem in Lachnospiraceae bacterium 9 1 43BFAA
Subsystem of AGORA2 Lachnospiraceae bacterium 9 1 43BFAA, a genome-scale metabolic model of Lachnospiraceae bacterium 9 1 43BFAA, version 2.01. It holds 1 reaction.

1. bio1
   0.0030965 10-Formyltetrahydrofolate + 0.0030965 2-Demethylmenaquinone 8 + 0.0030965 5-Methyltetrahydrofolate + 0.0030965 acyl carrier protein + 0.025011 Peptidoglycan polymer (n subunits) + 0.0030965 Adenosylcobalamin + 0.42793 L-alanine + 0.0030965 S-Adenosyl-L-methionine + 0.2467 L-arginine + 0.20083 L-asparagine + 0.20083 L-aspartate + 40.1102 ATP + 0.0030965 calcium(2+) + 0.0030965 Chloride + 0.010648 cardiolipin (tetraoctadecanoyl, n-C18:0) + 0.010648 cardiolipin (14-methyl-hexadecanoyl, anteiso-C17) + 0.010648 cardiolipin (15-methyl-hexadecanoyl, iso-C17) + 0.0030965 Coenzyme A + 0.0030965 Co2+ + 0.084104 CTP + 0.0030965 Cu2+ + 0.076147 L-cysteine + 0.018746 dATP + 0.013298 dCTP + 0.013298 dGTP + DNA replication + 0.018746 dTTP + 0.0030965 Flavin adenine dinucleotide oxidized + 0.0030965 Fe2+ + 0.0030965 Fe3+ + 0.21909 L-glutamine + 0.21909 L-glutamate + 0.50987 Glycine + 0.001806 glycerol teichoic acid (n=45), linked, unsubstituted + 0.001806 glycerol teichoic acid (n=45), linked, D-ala substituted + 0.001806 glycerol teichoic acid (n=45), linked, glucose substituted + 0.0030965 Reduced glutathione + 0.13541 GTP + 35.5403 Water + 0.079264 L-histidine + 0.2418 L-isoleucine + 0.0030965 potassium + 0.37539 L-leucine + 0.28544 L-lysine + 0.1278 L-methionine + 0.0030965 magnesium + 0.0030965 Mn2+ + 0.0030965 Menaquinone 8 + 0.0030965 Nicotinamide adenine dinucleotide + 0.0030965 Nicotinamide adenine dinucleotide phosphate + 0.010648 phosphatidylethanolamine (dioctadecanoyl, n-C18:0) + 0.010648 Phosphatidylethanolamine (14-methyl-hexadecanoyl, anteiso-C17) + 0.010648 Phosphatidylethanolamine (15-methyl-hexadecanoyl, iso-C17) + 0.010648 Phosphatidylglycerol (dioctadecanoyl, n-C18:0) + 0.010648 Phosphatidylglycerol (14-methyl-hexadecanoyl, anteiso-C17) + 0.010648 Phosphatidylglycerol (15-methyl-hexadecanoyl, iso-C17) + 0.15452 L-phenylalanine + 0.0030965 Protoheme + 0.18435 L-proline + Protein biosynthesis + 0.0030965 Putrescine + 0.0030965 Pyridoxal 5-phosphate + 0.0030965 Ubiquinone-8 + 0.0030965 Riboflavin + RNA transcription + 0.17946 L-serine + 0.0030965 Siroheme + 0.0030965 sulfate + 0.0030965 Spermidine + 0.001885 minor teichoic acid (acetylgalactosamine glucose phosphate, n=30) + 0.0030965 5,6,7,8-Tetrahydrofolate + 0.0030965 Thiamine diphosphate + 0.21107 L-threonine + 0.047202 L-tryptophan + 0.12068 L-tyrosine + 0.025011 Undecaprenyl diphosphate + 0.090832 UTP + 0.35223 L-valine + 0.0030965 Zinc → 0.025011 Peptidoglycan polymer (n-1 subunits) + 40 ADP + 0.0030965 apoprotein + Produced biomass + 0.0030965 Cobinamide + 0.0030965 5,6-Dimethylbenzimidazole + 40 proton + 39.9969 hydrogenphosphate + 0.48461 Diphosphate  (cytoplasm)